Cardiolipin Biosynthesis CL(22:5(4Z,7Z,10Z,13Z,16Z)/18:0/22:6(4Z,7Z,10Z,13Z,16Z,19Z)/20:2(11Z,14Z)) (SMP0319383)

Organism: Mus musculus
Category: Metabolite Pathway / Metabolic

Summary
Cardiolipin (CL) is an important component of the inner mitochondrial membrane where it constitutes about 20% of the total lipid composition. It is essential for the optimal function of numerous enzymes that are involved in mitochondrial energy metabolism (Wikipedia). Cardiolipin biosynthesis occurs mainly in the mitochondria, but there also exists an alternative synthesis route for CDP-diacylglycerol that takes place in the endoplasmic reticulum. This second route may supplement this pathway. All membrane-localized enzymes are coloured dark green in the image. First, dihydroxyacetone phosphate (or glycerone phosphate) from glycolysis is used by the cytosolic enzyme glycerol-3-phosphate dehydrogenase [NAD(+)] to synthesize sn-glycerol 3-phosphate. Second, the mitochondrial outer membrane enzyme glycerol-3-phosphate acyltransferase esterifies an acyl-group to the sn-1 position of sn-glycerol 3-phosphate to form 1-acyl-sn-glycerol 3-phosphate (lysophosphatidic acid or LPA). Third, the enzyme 1-acyl-sn-glycerol-3-phosphate acyltransferase converts LPA into phosphatidic acid (PA or 1,2-diacyl-sn-glycerol 3-phosphate) by esterifying an acyl-group to the sn-2 position of the glycerol backbone. PA is then transferred to the inner mitochondrial membrane to continue cardiolipin synthesis. Fourth, magnesium-dependent phosphatidate cytidylyltransferase catalyzes the conversion of PA into CDP-diacylglycerol. Fifth, CDP-diacylglycerol--glycerol-3-phosphate 3-phosphatidyltransferase synthesizes phosphatidylglycerophosphate (PGP). Sixth, phosphatidylglycerophosphatase and protein-tyrosine phosphatase dephosphorylates PGP to form phosphatidylglycerol (PG). Last, cardiolipin synthase catalyzes the synthesis of cardiolipin by transferring a phosphatidyl group from a second CDP-diacylglycerol to PG. It requires a divalent metal cation cofactor.

Reactions among these elements
1. Dihydroxyacetone phosphate + NADH => Glycerol 3-phosphate + NAD; catalysed by Glycerol-3-phosphate dehydrogenase [NAD(+)], cytoplasmic (Gpd1)
2. Osbondoyl-CoA + Glycerol 3-phosphate => Coenzyme A + LysoPA(22:5(4Z,7Z,10Z,13Z,16Z)/0:0); catalysed by Glycerol-3-phosphate acyltransferase (Gpam)
3. LysoPA(22:5(4Z,7Z,10Z,13Z,16Z)/0:0) + Stearoyl-CoA => PA(22:5(4Z,7Z,10Z,13Z,16Z)/18:0) + Coenzyme A; catalysed by 1-Acyl-sn-glycerol-3-phosphate acyltransferase epsilon (Agpat5)
4. Cytidine triphosphate + PA(22:5(4Z,7Z,10Z,13Z,16Z)/18:0) => Pyrophosphate + CDP-DG(22:5(4Z,7Z,10Z,13Z,16Z)/18:0); catalysed by Phosphatidate cytidylyltransferase 2 (Cds2)
5. CDP-DG(22:5(4Z,7Z,10Z,13Z,16Z)/18:0) + Glycerol 3-phosphate => PGP(22:5(4Z,7Z,10Z,13Z,16Z)/18:0) + Cytidine monophosphate; catalysed by CDP-diacylglycerol--glycerol-3-phosphate 3-phosphatidyltransferase, mitochondrial (Pgs1)

Proteins
Glycerol-3-phosphate dehydrogenase [NAD(+)], cytoplasmic (Gpd1, P13707); Glycerol-3-phosphate dehydrogenase [NAD(+)], cytoplasmic (Gpd1, Q5DTS5); 1-Acyl-sn-glycerol-3-phosphate acyltransferase epsilon (Agpat5, Q9D1E8); 1-acyl-sn-glycerol-3-phosphate acyltransferase epsilon (Agpat5, Q8CGN6); Phosphatidate cytidylyltransferase 2 (Cds2, Q99L43); Phosphatidate cytidylyltransferase 2 (Cds2, Q6NSU1); CDP-diacylglycerol--glycerol-3-phosphate 3-phosphatidyltransferase, mitochondrial (Pgs1, Q8BHF7); CDP-diacylglycerol--glycerol-3-phosphate 3-phosphatidyltransferase, mitochondrial (Pgs1, Q8R4R7); Phosphatidylglycerophosphatase and protein-tyrosine phosphatase 1 (Ptpmt1, Q66GT5); Phosphatidylglycerophosphatase and protein-tyrosine phosphatase 1 (Ptpmt1, Q9D622); Glycerol-3-phosphate acyltransferase; Cardiolipin synthase

Genes in the diagram
Gpam, Crls1

Metabolites
CDP-DG(22:5(4Z,7Z,10Z,13Z,16Z)/18:0); CDP-DG(22:6(4Z,7Z,10Z,13Z,16Z,19Z)/20:2(11Z,14Z)); Coenzyme A; Cytidine monophosphate; Cytidine triphosphate; Dihydroxyacetone phosphate; Glycerol 3-phosphate; Hydrogen Ion; LysoPA(22:5(4Z,7Z,10Z,13Z,16Z)/0:0); NAD; NADH; Osbondoyl-CoA; PA(22:5(4Z,7Z,10Z,13Z,16Z)/18:0); PG(16:0/16:0); PGP(22:5(4Z,7Z,10Z,13Z,16Z)/18:0); Phosphate; Pyrophosphate; Stearoyl-CoA; Water

References
PMID 3027100, PMID 3755721, PMID 3015943, PMID 1721057, PMID 16682971, PMID 16141072